# Biosynthesis of secondary metabolites - Chryseobacterium sp. IHB B 17019 (part 1 of 2)
KEGG pathway cih01110
Organism: Chryseobacterium sp. IHB B 17019 (Prokaryotes > Bacteria > Bacteroidota > Chryseobacterium)
Genes are placed on KEGG's reference pathway by orthology. The organism may not use every step.
Class: Pathway map

## Tryptophan biosynthesis, chorismate => tryptophan (module M00023, complete in this genome)
Step 1: Chorismate <=> Anthranilate. Chorismate + Ammonia <=> Anthranilate + Pyruvate + H2O (R00985, EC 4.1.3.27). Catalysed by anthranilate synthase component I: ATE47_04780; anthranilate synthase component II: ATE47_04775. Alternatively: Chorismate + L-Glutamine <=> Anthranilate + Pyruvate + L-Glutamate (R00986, EC 4.1.3.27). Catalysed by anthranilate synthase component I: ATE47_04780; anthranilate synthase component II: ATE47_04775.
Step 2: Anthranilate <=> N-(5-Phospho-D-ribosyl)anthranilate. N-(5-Phospho-D-ribosyl)anthranilate + Diphosphate <=> Anthranilate + 5-Phospho-alpha-D-ribose 1-diphosphate (R01073, EC 2.4.2.18). Catalysed by anthranilate phosphoribosyltransferase: ATE47_04770.
Step 3: N-(5-Phospho-D-ribosyl)anthranilate <=> 1-(2-Carboxyphenylamino)-1-deoxy-D-ribulose 5-phosphate (R03509, EC 5.3.1.24). Catalysed by phosphoribosylanthranilate isomerase: ATE47_04760.
Step 4: 1-(2-Carboxyphenylamino)-1-deoxy-D-ribulose 5-phosphate <=> Indoleglycerol phosphate. 1-(2-Carboxyphenylamino)-1-deoxy-D-ribulose 5-phosphate <=> Indoleglycerol phosphate + CO2 + H2O (R03508, EC 4.1.1.48). Catalysed by indole-3-glycerol phosphate synthase: ATE47_04765.
Step 5: Indoleglycerol phosphate <=> L-Tryptophan. L-Serine + Indoleglycerol phosphate <=> L-Tryptophan + D-Glyceraldehyde 3-phosphate + H2O (R02722, EC 4.2.1.20). Catalysed by tryptophan synthase alpha chain: ATE47_04745; tryptophan synthase beta chain: ATE47_04750.

## dTDP-L-Rha biosynthesis, Glc-1P => dTDP-L-Rha (module M00793, complete in this genome)
Step 1: D-Glucose 1-phosphate <=> dTDP-glucose. dTTP + D-Glucose 1-phosphate <=> Diphosphate + dTDP-glucose (R02328, EC 2.7.7.24). Catalysed by glucose-1-phosphate thymidylyltransferase: ATE47_14515, ATE47_15475.
Step 2: dTDP-glucose <=> dTDP-4-oxo-6-deoxy-D-glucose. dTDP-glucose <=> dTDP-4-oxo-6-deoxy-D-glucose + H2O (R06513, EC 4.2.1.46). Catalysed by dTDP-glucose 4,6-dehydratase: ATE47_15465.
Step 3: dTDP-4-oxo-6-deoxy-D-glucose <=> dTDP-4-dehydro-beta-L-rhamnose (R06514, EC 5.1.3.13). Catalysed by dTDP-4-dehydrorhamnose 3,5-epimerase: ATE47_11240.
Step 4: dTDP-4-dehydro-beta-L-rhamnose <=> dTDP-L-rhamnose. dTDP-L-rhamnose + NADP+ <=> dTDP-4-dehydro-beta-L-rhamnose + NADPH + H+ (R02777, EC 1.1.1.133). Catalysed by dTDP-4-dehydrorhamnose reductase: ATE47_18690.

## C10-C20 isoprenoid biosynthesis, bacteria (module M00364, complete in this genome)
Step 1: Dimethylallyl diphosphate + Isopentenyl diphosphate <=> Geranyl diphosphate. Dimethylallyl diphosphate + Isopentenyl diphosphate <=> Diphosphate + Geranyl diphosphate (R01658, EC 2.5.1.1). Catalysed by geranylgeranyl diphosphate synthase, type II: ATE47_02565.
Step 2: Geranyl diphosphate + Isopentenyl diphosphate <=> trans,trans-Farnesyl diphosphate. Geranyl diphosphate + Isopentenyl diphosphate <=> Diphosphate + trans,trans-Farnesyl diphosphate (R02003, EC 2.5.1.10). Catalysed by geranylgeranyl diphosphate synthase, type II: ATE47_02565.
Step 3: trans,trans-Farnesyl diphosphate + Isopentenyl diphosphate <=> Geranylgeranyl diphosphate. trans,trans-Farnesyl diphosphate + Isopentenyl diphosphate <=> Diphosphate + Geranylgeranyl diphosphate (R02061, EC 2.5.1.29). Catalysed by geranylgeranyl diphosphate synthase, type II: ATE47_02565.

## Riboflavin biosynthesis, plants and bacteria, GTP => riboflavin/FMN/FAD (module M00125, partly present)
Step 1: GTP <=> 2,5-Diamino-6-(5-phospho-D-ribosylamino)pyrimidin-4(3H)-one. GTP + 4 H2O <=> Formate + 2,5-Diamino-6-(5-phospho-D-ribosylamino)pyrimidin-4(3H)-one + 2 Orthophosphate (R00425, EC 3.5.4.25). Catalysed by GTP cyclohydrolase II: ATE47_14545; 3,4-dihydroxy 2-butanone 4-phosphate synthase / GTP cyclohydrolase II: ATE47_12085.
Step 2: 2,5-Diamino-6-(5-phospho-D-ribosylamino)pyrimidin-4(3H)-one <=> 5-Amino-6-(5'-phosphoribosylamino)uracil. 2,5-Diamino-6-(5-phospho-D-ribosylamino)pyrimidin-4(3H)-one + H2O <=> 5-Amino-6-(5'-phosphoribosylamino)uracil + Ammonia (R03459, EC 3.5.4.26). Catalysed by diaminohydroxyphosphoribosylaminopyrimidine deaminase / 5-amino-6-(5-phosphoribosylamino)uracil reductase: ATE47_00410.
Step 3: 5-Amino-6-(5'-phosphoribosylamino)uracil <=> 5-Amino-6-(5'-phospho-D-ribitylamino)uracil. 5-Amino-6-(5'-phospho-D-ribitylamino)uracil + NADP+ <=> 5-Amino-6-(5'-phosphoribosylamino)uracil + NADPH + H+ (R03458, EC 1.1.1.193). Catalysed by diaminohydroxyphosphoribosylaminopyrimidine deaminase / 5-amino-6-(5-phosphoribosylamino)uracil reductase: ATE47_00410.
Step 4: 5-Amino-6-(5'-phospho-D-ribitylamino)uracil <=> 5-Amino-6-(1-D-ribitylamino)uracil. Reaction R07280. No gene is listed for this step.
Step 5: New starting compound: D-Ribulose 5-phosphate <=> L-3,4-Dihydroxybutan-2-one 4-phosphate. D-Ribulose 5-phosphate <=> L-3,4-Dihydroxybutan-2-one 4-phosphate + Formate (R07281, EC 4.1.99.12). Catalysed by 3,4-dihydroxy 2-butanone 4-phosphate synthase: ATE47_12950; 3,4-dihydroxy 2-butanone 4-phosphate synthase / GTP cyclohydrolase II: ATE47_12085.
Step 6: 5-Amino-6-(1-D-ribitylamino)uracil + L-3,4-Dihydroxybutan-2-one 4-phosphate <=> 6,7-Dimethyl-8-(D-ribityl)lumazine. 5-Amino-6-(1-D-ribitylamino)uracil + L-3,4-Dihydroxybutan-2-one 4-phosphate <=> 6,7-Dimethyl-8-(D-ribityl)lumazine + 2 H2O + Orthophosphate (R04457, EC 2.5.1.78). Catalysed by 6,7-dimethyl-8-ribityllumazine synthase: ATE47_16370.
Step 7: 6,7-Dimethyl-8-(D-ribityl)lumazine <=> Riboflavin. 2 6,7-Dimethyl-8-(D-ribityl)lumazine <=> Riboflavin + 5-Amino-6-(1-D-ribitylamino)uracil (R00066, EC 2.5.1.9). Catalysed by riboflavin synthase: ATE47_13655.
Step 8: Riboflavin <=> FMN. ATP + Riboflavin <=> ADP + FMN (R00549, EC 2.7.1.26). Catalysed by riboflavin kinase / FMN adenylyltransferase: ATE47_07695.
Step 9: FMN <=> FAD. ATP + FMN <=> Diphosphate + FAD (R00161, EC 2.7.7.2). Catalysed by riboflavin kinase / FMN adenylyltransferase: ATE47_07695.

## Menaquinone biosynthesis, chorismate (+ polyprenyl-PP) => menaquinol (module M00116, partly present)
Step 1: Chorismate <=> Isochorismate (R01717, EC 5.4.4.2). Catalysed by isochorismate synthase: ATE47_10310.
Step 2: Isochorismate <=> 2-Succinyl-5-enolpyruvyl-6-hydroxy-3-cyclohexene-1-carboxylate. Isochorismate + 2-Oxoglutarate <=> 2-Succinyl-5-enolpyruvyl-6-hydroxy-3-cyclohexene-1-carboxylate + CO2 (R08165, EC 2.2.1.9). Catalysed by 2-succinyl-5-enolpyruvyl-6-hydroxy-3-cyclohexene-1-carboxylate synthase: ATE47_17610.
Step 3: 2-Succinyl-5-enolpyruvyl-6-hydroxy-3-cyclohexene-1-carboxylate <=> (1R,6R)-6-Hydroxy-2-succinylcyclohexa-2,4-diene-1-carboxylate. Reaction R08166. No gene is listed for this step.
Step 4: (1R,6R)-6-Hydroxy-2-succinylcyclohexa-2,4-diene-1-carboxylate <=> 2-Succinylbenzoate. 2-Succinylbenzoate + H2O <=> (1R,6R)-6-Hydroxy-2-succinylcyclohexa-2,4-diene-1-carboxylate (R04031, EC 4.2.1.113). Catalysed by o-succinylbenzoate synthase: ATE47_10430.
Step 5: 2-Succinylbenzoate <=> 2-Succinylbenzoyl-CoA. ATP + 2-Succinylbenzoate + CoA <=> AMP + Diphosphate + 2-Succinylbenzoyl-CoA (R04030, EC 6.2.1.26). Catalysed by o-succinylbenzoate---CoA ligase: ATE47_12740.
Step 6: 2-Succinylbenzoyl-CoA <=> 1,4-Dihydroxy-2-naphthoyl-CoA. 2-Succinylbenzoyl-CoA <=> 1,4-Dihydroxy-2-naphthoyl-CoA + H2O (R07263, EC 4.1.3.36). Catalysed by naphthoate synthase: ATE47_07790.
Step 7: 1,4-Dihydroxy-2-naphthoyl-CoA <=> 1,4-Dihydroxy-2-naphthoate. 1,4-Dihydroxy-2-naphthoyl-CoA + H2O <=> 1,4-Dihydroxy-2-naphthoate + CoA (R07262, EC 3.1.2.28). Catalysed by 1,4-dihydroxy-2-naphthoyl-CoA hydrolase: ATE47_10305.
Step 8: 1,4-Dihydroxy-2-naphthoate + all-trans-Polyprenyl diphosphate <=> Demethylmenaquinol. all-trans-Polyprenyl diphosphate + 1,4-Dihydroxy-2-naphthoate <=> Demethylmenaquinol + Diphosphate + CO2 (R10757, EC 2.5.1.74). Catalysed by 1,4-dihydroxy-2-naphthoate polyprenyltransferase: ATE47_07785.
Step 9: Demethylmenaquinol <=> Menaquinol. Demethylmenaquinol + S-Adenosyl-L-methionine <=> Menaquinol + S-Adenosyl-L-homocysteine (R09736, EC 2.1.1.163). Catalysed by demethylmenaquinone methyltransferase / 2-methoxy-6-polyprenyl-1,4-benzoquinol methylase: ATE47_04895.

## Heme biosynthesis, plants and bacteria, glutamate => heme (module M00121, partly present)
Step 1: L-Glutamate <=> L-Glutamyl-tRNA(Glu). Reaction R05578. No gene is listed for this step.
Step 2: L-Glutamyl-tRNA(Glu) <=> (S)-4-Amino-5-oxopentanoate. L-Glutamyl-tRNA(Glu) + NADPH + H+ <=> (S)-4-Amino-5-oxopentanoate + tRNA(Glu) + NADP+ (R04109, EC 1.2.1.70). Catalysed by glutamyl-tRNA reductase: ATE47_16230.
Step 3: (S)-4-Amino-5-oxopentanoate <=> 5-Aminolevulinate. 5-Aminolevulinate <=> (S)-4-Amino-5-oxopentanoate (R02272, EC 5.4.3.8). Catalysed by glutamate-1-semialdehyde 2,1-aminomutase: ATE47_10650.
Step 4: 5-Aminolevulinate <=> Porphobilinogen. 2 5-Aminolevulinate <=> Porphobilinogen + 2 H2O (R00036, EC 4.2.1.24). Catalysed by porphobilinogen synthase: ATE47_11190.
Step 5: Porphobilinogen <=> Hydroxymethylbilane. 4 Porphobilinogen + H2O <=> Hydroxymethylbilane + 4 Ammonia (R00084, EC 2.5.1.61). Catalysed by hydroxymethylbilane synthase: ATE47_16235.
Step 6: Hydroxymethylbilane <=> Uroporphyrinogen III. Hydroxymethylbilane <=> Uroporphyrinogen III + H2O (R03165, EC 4.2.1.75). Catalysed by uroporphyrinogen-III synthase: ATE47_15945, ATE47_16240.
Step 7: Uroporphyrinogen III <=> Coproporphyrinogen III. Uroporphyrinogen III <=> Coproporphyrinogen III + 4 CO2 (R03197, EC 4.1.1.37). Catalysed by uroporphyrinogen decarboxylase: hemE (ATE47_16250).
Step 8: Coproporphyrinogen III <=> Protoporphyrinogen IX. Coproporphyrinogen III + 2 S-Adenosyl-L-methionine <=> Protoporphyrinogen IX + 2 CO2 + 2 L-Methionine + 2 5'-Deoxyadenosine (R06895, EC 1.3.98.3). Catalysed by oxygen-independent coproporphyrinogen III oxidase: ATE47_05315.
Step 9: Protoporphyrinogen IX => Protoporphyrin. Protoporphyrinogen IX + 3 Acceptor <=> Protoporphyrin + 3 Reduced acceptor (R12605, EC 1.3.99.-). Catalysed by protoporphyrinogen IX oxidase: ATE47_04625.
Step 10: Protoporphyrin <=> Heme. Protoporphyrin + Fe2+ <=> Heme + 2 H+ (R00310, EC 4.98.1.1). Catalysed by protoporphyrin/coproporphyrin ferrochelatase: ATE47_12130.

## Lysine biosynthesis, DAP aminotransferase pathway, aspartate => lysine (module M00527, partly present)
Step 1: L-Aspartate <=> 4-Phospho-L-aspartate. ATP + L-Aspartate <=> ADP + 4-Phospho-L-aspartate (R00480, EC 2.7.2.4). Catalysed by aspartate kinase: ATE47_10440; bifunctional aspartokinase / homoserine dehydrogenase 1: ATE47_14675.
Step 2: 4-Phospho-L-aspartate <=> L-Aspartate 4-semialdehyde. L-Aspartate 4-semialdehyde + Orthophosphate + NADP+ <=> 4-Phospho-L-aspartate + NADPH + H+ (R02291, EC 1.2.1.11). Catalysed by aspartate-semialdehyde dehydrogenase: ATE47_15775.
Step 3: L-Aspartate 4-semialdehyde <=> (2S,4S)-4-Hydroxy-2,3,4,5-tetrahydrodipicolinate. L-Aspartate 4-semialdehyde + Pyruvate <=> (2S,4S)-4-Hydroxy-2,3,4,5-tetrahydrodipicolinate + H2O (R10147, EC 4.3.3.7). Catalysed by 4-hydroxy-tetrahydrodipicolinate synthase: ATE47_00825.
Step 4: (2S,4S)-4-Hydroxy-2,3,4,5-tetrahydrodipicolinate <=> 2,3,4,5-Tetrahydrodipicolinate. 2,3,4,5-Tetrahydrodipicolinate + NAD+ + H2O <=> (2S,4S)-4-Hydroxy-2,3,4,5-tetrahydrodipicolinate + NADH + H+ (R04198, EC 1.17.1.8). Catalysed by 4-hydroxy-tetrahydrodipicolinate reductase: ATE47_02680. Alternatively: 2,3,4,5-Tetrahydrodipicolinate + NADP+ + H2O <=> (2S,4S)-4-Hydroxy-2,3,4,5-tetrahydrodipicolinate + NADPH + H+ (R04199, EC 1.17.1.8). Catalysed by 4-hydroxy-tetrahydrodipicolinate reductase: ATE47_02680.
Step 5: 2,3,4,5-Tetrahydrodipicolinate <=> LL-2,6-Diaminoheptanedioate. Reaction R07613. No gene is listed for this step.
Step 6: LL-2,6-Diaminoheptanedioate <=> meso-2,6-Diaminoheptanedioate (R02735, EC 5.1.1.7). Catalysed by diaminopimelate epimerase: ATE47_05290.
Step 7: meso-2,6-Diaminoheptanedioate <=> L-Lysine. meso-2,6-Diaminoheptanedioate <=> L-Lysine + CO2 (R00451, EC 4.1.1.20). Catalysed by diaminopimelate decarboxylase: ATE47_17775.

## Shikimate pathway, phosphoenolpyruvate + erythrose-4P => chorismate (module M00022, partly present)
Step 1: Phosphoenolpyruvate + D-Erythrose 4-phosphate <=> 2-Dehydro-3-deoxy-D-arabino-heptonate 7-phosphate. Reaction R01826. No gene is listed for this step.
Step 2: 2-Dehydro-3-deoxy-D-arabino-heptonate 7-phosphate <=> 3-Dehydroquinate. 2-Dehydro-3-deoxy-D-arabino-heptonate 7-phosphate <=> 3-Dehydroquinate + Orthophosphate (R03083, EC 4.2.3.4). Catalysed by 3-dehydroquinate synthase: ATE47_07170.
Step 3: 3-Dehydroquinate <=> 3-Dehydroshikimate. 3-Dehydroquinate <=> 3-Dehydroshikimate + H2O (R03084, EC 4.2.1.10). Catalysed by 3-dehydroquinate dehydratase II: ATE47_15390.
Step 4: 3-Dehydroshikimate <=> Shikimate. Reaction R02413. No gene is listed for this step.
Step 5: Shikimate <=> Shikimate 3-phosphate. ATP + Shikimate <=> ADP + Shikimate 3-phosphate (R02412, EC 2.7.1.71). Catalysed by shikimate kinase: ATE47_00925.
Step 6: Shikimate 3-phosphate <=> 5-O-(1-Carboxyvinyl)-3-phosphoshikimate. Phosphoenolpyruvate + Shikimate 3-phosphate <=> Orthophosphate + 5-O-(1-Carboxyvinyl)-3-phosphoshikimate (R03460, EC 2.5.1.19). Catalysed by 3-phosphoshikimate 1-carboxyvinyltransferase: ATE47_13975.
Step 7: 5-O-(1-Carboxyvinyl)-3-phosphoshikimate <=> Chorismate. 5-O-(1-Carboxyvinyl)-3-phosphoshikimate <=> Chorismate + Orthophosphate (R01714, EC 4.2.3.5). Catalysed by chorismate synthase: ATE47_12510.

## C5 isoprenoid biosynthesis, mevalonate pathway (module M00095, partly present)
Step 1: Acetyl-CoA <=> Acetoacetyl-CoA. 2 Acetyl-CoA <=> CoA + Acetoacetyl-CoA (R00238, EC 2.3.1.16, 2.3.1.9). Catalysed by acetyl-CoA C-acetyltransferase: ATE47_07930, ATE47_16005; acetyl-CoA acyltransferase: ATE47_06785.
Step 2: Acetoacetyl-CoA + Acetyl-CoA <=> (S)-3-Hydroxy-3-methylglutaryl-CoA. (S)-3-Hydroxy-3-methylglutaryl-CoA + CoA <=> Acetyl-CoA + H2O + Acetoacetyl-CoA (R01978, EC 2.3.3.10). Catalysed by hydroxymethylglutaryl-CoA synthase: ATE47_10575.
Step 3: (S)-3-Hydroxy-3-methylglutaryl-CoA <=> (R)-Mevalonate. Reaction R02082. No gene is listed for this step.
Step 4: (R)-Mevalonate <=> (R)-5-Phosphomevalonate. ATP + (R)-Mevalonate <=> ADP + (R)-5-Phosphomevalonate (R02245, EC 2.7.1.36). Catalysed by mevalonate kinase: ATE47_07910.
Step 5: (R)-5-Phosphomevalonate <=> (R)-5-Diphosphomevalonate. Reaction R03245. No gene is listed for this step.
Step 6: (R)-5-Diphosphomevalonate <=> Isopentenyl diphosphate. ATP + (R)-5-Diphosphomevalonate <=> ADP + Orthophosphate + Isopentenyl diphosphate + CO2 (R01121, EC 4.1.1.33). Catalysed by diphosphomevalonate decarboxylase: ATE47_10160.
Step 7: Isopentenyl diphosphate <=> Dimethylallyl diphosphate (R01123, EC 5.3.3.2). Catalysed by isopentenyl-diphosphate Delta-isomerase: ATE47_04980.

## Glyoxylate cycle (module M00012, partly present)
Step 1: Acetyl-CoA + Oxaloacetate <=> Citrate. Citrate + CoA <=> Acetyl-CoA + H2O + Oxaloacetate (R00351, EC 2.3.3.1). Catalysed by citrate synthase: gltA (ATE47_14880).
Step 2: Citrate <=> cis-Aconitate. Citrate <=> cis-Aconitate + H2O (R01325, EC 4.2.1.3). Catalysed by aconitate hydratase A / 2-methylisocitrate dehydratase: ATE47_18280.
Step 3: cis-Aconitate <=> Isocitrate. Isocitrate <=> cis-Aconitate + H2O (R01900, EC 4.2.1.3). Catalysed by aconitate hydratase A / 2-methylisocitrate dehydratase: ATE47_18280.
Step 4: Isocitrate <=> Glyoxylate. Reaction R00479. No gene is listed for this step.
Step 5: Acetyl-CoA + Glyoxylate => (S)-Malate. Reaction R00472 or R00473 then R10612. No gene is listed for this step.
Step 6: (S)-Malate <=> Oxaloacetate. (S)-Malate + NAD+ <=> Oxaloacetate + NADH + H+ (R00342, EC 1.1.1.37). Catalysed by malate dehydrogenase: ATE47_10855.

## Pantothenate biosynthesis, valine/L-aspartate => pantothenate (module M00119, partly present)
Step 1: L-Valine <=> 3-Methyl-2-oxobutanoic acid. L-Valine + 2-Oxoglutarate <=> 3-Methyl-2-oxobutanoic acid + L-Glutamate (R01214, EC 2.6.1.42). Catalysed by branched-chain amino acid aminotransferase: ATE47_06275.
Step 2: 3-Methyl-2-oxobutanoic acid <=> 2-Dehydropantoate. 5,10-Methylenetetrahydrofolate + 3-Methyl-2-oxobutanoic acid + H2O <=> Tetrahydrofolate + 2-Dehydropantoate (R01226, EC 2.1.2.11). Catalysed by 3-methyl-2-oxobutanoate hydroxymethyltransferase: ATE47_18210.
Step 3: 2-Dehydropantoate <=> (R)-Pantoate. Reaction R02472. No gene is listed for this step.
Step 4: New starting compound: L-Aspartate <=> beta-Alanine. L-Aspartate <=> beta-Alanine + CO2 (R00489, EC 4.1.1.11). Catalysed by aspartate 1-decarboxylase: ATE47_11615.
Step 5: (R)-Pantoate + beta-Alanine <=> Pantothenate. ATP + (R)-Pantoate + beta-Alanine <=> AMP + Diphosphate + Pantothenate (R02473, EC 6.3.2.1). Catalysed by pantoate--beta-alanine ligase: ATE47_00945.

## Threonine biosynthesis, aspartate => homoserine => threonine (module M00018, partly present)
Step 1: L-Aspartate <=> 4-Phospho-L-aspartate. Reaction R00480 (ATE47_10440, ATE47_14675), as in step 1 of module M00527.
Step 2: 4-Phospho-L-aspartate <=> L-Aspartate 4-semialdehyde. Reaction R02291 (ATE47_15775), as in step 2 of module M00527.
Step 3: L-Aspartate 4-semialdehyde <=> L-Homoserine. L-Homoserine + NAD+ <=> L-Aspartate 4-semialdehyde + NADH + H+ (R01773, EC 1.1.1.3). Catalysed by bifunctional aspartokinase / homoserine dehydrogenase 1: ATE47_14675. Alternatively: L-Homoserine + NADP+ <=> L-Aspartate 4-semialdehyde + NADPH + H+ (R01775, EC 1.1.1.3). Catalysed by bifunctional aspartokinase / homoserine dehydrogenase 1: ATE47_14675.
Step 4: L-Homoserine <=> O-Phospho-L-homoserine. Reaction R01771. No gene is listed for this step.
Step 5: O-Phospho-L-homoserine <=> L-Threonine. Reaction R01466. No gene is listed for this step.

## Phenylalanine biosynthesis, chorismate => phenylpyruvate => phenylalanine (module M00024, partly present)
Step 1: Chorismate <=> Prephenate (R01715, EC 5.4.99.5). Catalysed by chorismate mutase: ATE47_06225.
Step 2: Prephenate <=> Phenylpyruvate. Prephenate <=> Phenylpyruvate + H2O + CO2 (R01373, EC 4.2.1.51). Catalysed by prephenate dehydratase: ATE47_03155.
Step 3: Phenylpyruvate <=> L-Phenylalanine. L-Phenylalanine + 2-Oxoglutarate <=> Phenylpyruvate + L-Glutamate (R00694, EC 2.6.1.1). Catalysed by aspartate aminotransferase: ATE47_06380, ATE47_07735, ATE47_12010.

## Trehalose biosynthesis, D-glucose-1P => trehalose (module M00565, partly present)
Step 1: D-Glucose 1-phosphate <=> ADP-glucose. ATP + D-Glucose 1-phosphate <=> Diphosphate + ADP-glucose (R00948, EC 2.7.7.27). Catalysed by glucose-1-phosphate adenylyltransferase: glgC (ATE47_08230).
Step 2: ADP-glucose <=> Amylose. ADP-glucose + Amylose <=> ADP + Amylose (R02421, EC 2.4.1.21). Catalysed by starch synthase: ATE47_00950, ATE47_08240.
Step 3: Amylose <=> Starch (R02110, EC 2.4.1.18). Catalysed by 1,4-alpha-glucan branching enzyme: ATE47_08245.
Step 4: Starch <=> Maltodextrin. Reaction R11261. No gene is listed for this step.
Step 5: Maltodextrin <=> 1-alpha-D-[(1->4)-alpha-D-Glucosyl](n-1)-alpha-D-glucopyranoside. Reaction R01824. No gene is listed for this step.
Step 6: 1-alpha-D-[(1->4)-alpha-D-Glucosyl](n-1)-alpha-D-glucopyranoside <=> alpha,alpha-Trehalose. Reaction R11256. No gene is listed for this step.

## Further reactions
  3-Oxo-OPC8-CoA <=> OPC6-CoA. OPC6-CoA + Acetyl-CoA <=> CoA + 3-Oxo-OPC8-CoA (R07891, EC 2.3.1.16). Catalysed by acetyl-CoA acyltransferase: ATE47_06785.
  3-Oxo-OPC6-CoA <=> OPC4-CoA. OPC4-CoA + Acetyl-CoA <=> CoA + 3-Oxo-OPC6-CoA (R07895, EC 2.3.1.16). Catalysed by acetyl-CoA acyltransferase: ATE47_06785.
  3-Oxo-OPC4-CoA <=> (+)-7-Isojasmonic acid CoA. (+)-7-Isojasmonic acid CoA + Acetyl-CoA <=> CoA + 3-Oxo-OPC4-CoA (R07899, EC 2.3.1.16). Catalysed by acetyl-CoA acyltransferase: ATE47_06785.
  (S)-3-Hydroxy-3-methylglutaryl-CoA <=> (R)-Mevalonate. (R)-Mevalonate + CoA + 2 NAD+ <=> (S)-3-Hydroxy-3-methylglutaryl-CoA + 2 NADH + 2 H+ (R02081, EC 1.1.1.88). Catalysed by hydroxymethylglutaryl-CoA reductase: ATE47_12665.
  (S)-3-Methyl-2-oxopentanoic acid <=> L-Isoleucine. L-Isoleucine + 2-Oxoglutarate <=> (S)-3-Methyl-2-oxopentanoic acid + L-Glutamate (R02199, EC 2.6.1.42). Catalysed by branched-chain amino acid aminotransferase: ATE47_06275.
  N-(5'-Phospho-D-1'-ribulosylformimino)-5-amino-1-(5''-phospho-D-ribosyl)-4-imidazolecarboxamide <=> D-erythro-1-(Imidazol-4-yl)glycerol 3-phosphate. N-(5'-Phospho-D-1'-ribulosylformimino)-5-amino-1-(5''-phospho-D-ribosyl)-4-imidazolecarboxamide + L-Glutamine <=> D-erythro-1-(Imidazol-4-yl)glycerol 3-phosphate + 1-(5'-Phosphoribosyl)-5-amino-4-imidazolecarboxamide + L-Glutamate (R04558, EC 4.3.2.10). Catalysed by imidazole glycerol-phosphate synthase subunit HisF: ATE47_11290; imidazole glycerol-phosphate synthase subunit HisH: ATE47_11295.
  Hydrogen peroxide <=> Oxygen. 2 Hydrogen peroxide <=> Oxygen + 2 H2O (R00009, EC 1.11.1.6). Catalysed by catalase: katE (ATE47_07245), ATE47_18350.
  Glycine <=> L-Serine. 5,10-Methylenetetrahydrofolate + Glycine + H2O <=> Tetrahydrofolate + L-Serine (R00945, EC 2.1.2.1). Catalysed by glycine hydroxymethyltransferase: glyA (ATE47_11415).
  Hydroxypyruvate <=> D-Glycerate. D-Glycerate + NAD+ <=> Hydroxypyruvate + NADH + H+ (R01388, EC 1.1.1.26). Catalysed by glyoxylate reductase: ATE47_09130.
  Glycine <=> Ammonia. Glycine + Tetrahydrofolate + NAD+ <=> 5,10-Methylenetetrahydrofolate + Ammonia + CO2 + NADH + H+ (R01221, EC 1.4.1.27). Catalysed by glycine cleavage system P protein (glycine dehydrogenase): ATE47_08850; dihydrolipoyl dehydrogenase: ATE47_08430, ATE47_09540; glycine cleavage system T protein (aminomethyltransferase): ATE47_04970; glycine cleavage system H protein: ATE47_14060.
  2-Methoxy-6-all-trans-polyprenyl-1,4-benzoquinol <=> 5-Methoxy-2-methyl-3-(all-trans-polyprenyl)benzene-1,4-diol. S-Adenosyl-L-methionine + 2-Methoxy-6-all-trans-polyprenyl-1,4-benzoquinol <=> S-Adenosyl-L-homocysteine + 5-Methoxy-2-methyl-3-(all-trans-polyprenyl)benzene-1,4-diol (R09737, EC 2.1.1.201). Catalysed by demethylmenaquinone methyltransferase / 2-methoxy-6-polyprenyl-1,4-benzoquinol methylase: ATE47_04895.
  D-Fructose 6-phosphate <=> D-Mannose 6-phosphate. D-Mannose 6-phosphate <=> D-Fructose 6-phosphate (R00772, EC 5.3.1.8). Catalysed by mannose-6-phosphate isomerase: ATE47_13735.
  D-Mannose 6-phosphate <=> D-Mannose 1-phosphate (R01818, EC 5.4.2.8). Catalysed by phosphomannomutase: ATE47_17245.
  D-Mannose 1-phosphate <=> GDP-mannose. GTP + D-Mannose 1-phosphate <=> Diphosphate + GDP-mannose (R00885, EC 2.7.7.13). Catalysed by mannose-1-phosphate guanylyltransferase: ATE47_16830.
  L-Galactose <=> L-Galactono-1,4-lactone. L-Galactose + NAD+ <=> L-Galactono-1,4-lactone + NADH + H+ (R07675, EC 1.1.1.122). Catalysed by D-threo-aldose 1-dehydrogenase: ATE47_07400.
  Anthraniloyl-CoA <=> 2-Methylquinolin-4-ol. Anthraniloyl-CoA + 2 Malonyl-CoA <=> 2-Methylquinolin-4-ol + 3 CO2 + 3 CoA (R12049, EC 2.3.1.-). Catalysed by acyl carrier protein: ATE47_08715, ATE47_13265, ATE47_18465, ATE47_18540.
  Indoleglycerol phosphate <=> Indole. Indoleglycerol phosphate <=> Indole + D-Glyceraldehyde 3-phosphate (R02340, EC 4.2.1.20). Catalysed by tryptophan synthase alpha chain: ATE47_04745; tryptophan synthase beta chain: ATE47_04750.
  L-Methionine <=> S-Adenosyl-L-methionine. Orthophosphate + Diphosphate + S-Adenosyl-L-methionine <=> ATP + L-Methionine + H2O (R00177, EC 2.5.1.6). Catalysed by S-adenosylmethionine synthetase: ATE47_18360.
  L-Serine <=> O-Acetyl-L-serine. L-Serine + Acetyl-CoA <=> O-Acetyl-L-serine + CoA (R00586, EC 2.3.1.30). Catalysed by serine O-acetyltransferase: ATE47_15625.
  Ammonia <=> L-Glutamine. ATP + L-Glutamate + Ammonia <=> ADP + Orthophosphate + L-Glutamine (R00253, EC 6.3.1.2). Catalysed by glutamine synthetase: ATE47_16190.
  L-Glutamine <=> Carbamoyl phosphate. 2 ATP + L-Glutamine + HCO3- + H2O <=> 2 ADP + Orthophosphate + L-Glutamate + Carbamoyl phosphate (R00575, EC 6.3.5.5). Catalysed by carbamoyl-phosphate synthase large subunit: ATE47_05410; carbamoyl-phosphate synthase small subunit: ATE47_05400.
  L-Arogenate <=> L-Phenylalanine. L-Arogenate <=> L-Phenylalanine + H2O + CO2 (R00691, EC 4.2.1.51). Catalysed by prephenate dehydratase: ATE47_03155.
  trans,trans-Farnesyl diphosphate <=> di-trans,poly-cis-Undecaprenyl diphosphate. trans,trans-Farnesyl diphosphate + 8 Isopentenyl diphosphate <=> di-trans,poly-cis-Undecaprenyl diphosphate + 8 Diphosphate (R06447, EC 2.5.1.31). Catalysed by undecaprenyl diphosphate synthase: ATE47_18665.
  trans,trans-Farnesyl diphosphate <=> all-trans-Octaprenyl diphosphate. trans,trans-Farnesyl diphosphate + 5 Isopentenyl diphosphate <=> all-trans-Octaprenyl diphosphate + 5 Diphosphate (R09248, EC 2.5.1.90). Catalysed by octaprenyl-diphosphate synthase: ATE47_09640.
  Acyl-carrier protein + Malonyl-CoA <=> Malonyl-[acyl-carrier protein]. Malonyl-CoA + Acyl-carrier protein <=> CoA + Malonyl-[acyl-carrier protein] (R01626, EC 2.3.1.39). Catalysed by [acyl-carrier-protein] S-malonyltransferase: ATE47_15405.
  Acetyl-CoA <=> Malonyl-CoA. ATP + Acetyl-CoA + HCO3- <=> ADP + Orthophosphate + Malonyl-CoA (R00742, EC 6.4.1.2). Catalysed by acetyl-CoA carboxylase, biotin carboxylase subunit: ATE47_13680; acetyl-CoA carboxylase carboxyl transferase subunit alpha: ATE47_13745; acetyl-CoA carboxylase carboxyl transferase subunit beta: ATE47_16745; acetyl-CoA carboxylase biotin carboxyl carrier protein: ATE47_13675.
  Acetate <=> Acetyl-CoA. ATP + Acetate + CoA <=> AMP + Diphosphate + Acetyl-CoA (R00235, EC 6.2.1.1). Catalysed by acetyl-CoA synthetase: ATE47_05385.
